Pentose and glucuronate interconversions - Lysinibacillus sp. Ag94
KEGG pathway lyq00040
Organism: Lysinibacillus sp. Ag94 (Prokaryotes > Bacteria > Bacilli > Lysinibacillus)
Derived from the reference map by orthology, which does not show that the pathway is active here.
Only part of this genome's gene assignments is listed here.
Class: Metabolism > Carbohydrate metabolism

## Reactions
D-Glucose 1-phosphate => UDP-glucose. UTP + D-Glucose 1-phosphate <=> Diphosphate + UDP-glucose (R00289, EC 2.7.7.9). Catalysed by UTP--glucose-1-phosphate uridylyltransferase: galU (MY533_05085).
2,5-Dioxopentanoate => 2-Oxoglutarate. 2,5-Dioxopentanoate + NAD+ + H2O <=> 2-Oxoglutarate + NADH + H+ (R11768, EC 1.2.1.-). Catalysed by alpha-ketoglutaric semialdehyde dehydrogenase: MY533_08375.
D-Ribulose 5-phosphate <=> D-Xylulose 5-phosphate (R01529, EC 5.1.3.1). Catalysed by ribulose-phosphate 3-epimerase: rpe (MY533_04230).
